One subsystem of Path2Models BMID000000142026, a genome-scale metabolic model of Synechococcus sp. (strain WH8102): 2 reactions and 2 genes.
The model assigns no subsystems; reactions are grouped by the KEGG pathway of their KEGG reaction, so a group may be only a fragment of its pathway. Arrows are two-way because the pipeline did not curate directions.

reaction | equation | compartment | EC | gene rule | PMID
4-fluoromuconolactone lactonohydrolase | H2O + 4-Fluoromuconolactone <-> 2 H(+) + maleylacetate + fluoride | intracellular | 3.1.1.45 | SYNW0092 or SYNW2419 | -
5-fluoromuconolactone lactonohydrolase | H2O + 5-Fluoromuconolactone <-> 2 H(+) + maleylacetate + fluoride | intracellular | 3.1.1.45 | SYNW0092 or SYNW2419 | -

Genes: SYNW0092, SYNW2419

Subsystem: Fluorobenzoate degradation